Path2Models BMID000000140854: Lysine biosynthesis
Organism: Geobacter bemidjiensis (strain Bem / ATCC BAA-1014 / DSM 16622)
16 reactions and 26 genes.
The model assigns no subsystems; reactions are grouped by the KEGG pathway of their KEGG reaction, so a group may be only a fragment of its pathway. Arrows are two-way because the pipeline did not curate directions.

1. ATP:L-aspartate 4-phosphotransferase (MNXR861_i), EC 2.7.2.4
   ATP + L-aspartate(1-) <-> 4-phosphonato-L-aspartic acid(2-) + ADP  (intracellular)
   Genes: Gbem_1264 or MetaCyc_GHFR_1297_MONOMER

2. L-Aspartate-4-semialdehyde:NADP+ oxidoreductase (phosphorylating) (MNXR832_i), EC 1.2.1.11
   H(+) + 4-phosphonato-L-aspartic acid(2-) + NADPH <-> L-aspartate 4-semialdehyde + NADP(+) + phosphate  (intracellular)
   Genes: Gbem_0909 or Gbem_0910 or MetaCyc_GHFR_920_MONOMER or MetaCyc_GHFR_921_MONOMER

3. L-Homoserine:NAD+ oxidoreductase (MNXR3044_i), EC 1.1.1.3
   H(+) + NADH(2-) + L-aspartate 4-semialdehyde <-> L-homoserine zwitterion + NAD(+)  (intracellular)
   Genes: Gbem_3019

4. L-homoserine:NADP+ oxidoreductase (MNXR3045_i), EC 1.1.1.3
   H(+) + L-aspartate 4-semialdehyde + NADPH <-> L-homoserine zwitterion + NADP(+)  (intracellular)
   Genes: Gbem_3019 or MetaCyc_GHFR_3079_MONOMER

5. 2,3,4,5-Tetrahydrodipicolinate:NADP+ oxidoreductase (MNXR1556_i), EC 1.3.1.26
   H(+) + NADPH + (S)-2,3-dihydrodipicolinate <-> (S)-2,3,4,5-tetrahydrodipicolinate(2-) + NADP(+)  (intracellular)
   Genes: Gbem_4053

6. LL-2,6-diaminoheptanedioate:2-oxoglutarate aminotransferase (MNXR33992_i), EC 2.6.1.83
   H(+) + H2O + (S)-2,3,4,5-tetrahydrodipicolinate(2-) + L-glutamate <-> 2-oxoglutarate + (2S,6S)-2,6-diaminopimelic acid dizwitterion  (intracellular)
   Genes: Gbem_4052 or MetaCyc_GHFR_4120_MONOMER

7. LL-2,6-Diaminoheptanedioate 2-epimerase (MNXR1432_i), EC 5.1.1.7
   (2S,6S)-2,6-diaminopimelic acid dizwitterion <-> meso-2,6-diaminopimelic acid dizwitterion  (intracellular)
   Genes: Gbem_0358 or MetaCyc_GHFR_360_MONOMER

8. meso-2,6-diaminoheptanedioate carboxy-lyase (L-lysine-forming) (MNXR1430_i), EC 4.1.1.20
   H(+) + meso-2,6-diaminopimelic acid dizwitterion <-> CO(2) + L-lysinium(1+)  (intracellular)
   Genes: Gbem_2859 or Gbem_4055 or MetaCyc_GHFR_4123_MONOMER

9. N6-(L-1,3-Dicarboxypropyl)-L-lysine:NAD+ oxidoreductase (L-lysine-forming) (MNXR4761_i), EC 1.5.1.7
   H2O + L-saccharopine + NAD(+) <-> H(+) + NADH(2-) + 2-oxoglutarate + L-lysinium(1+)  (intracellular)
   Genes: Gbem_2918

10. acetyl-CoA:2-oxoglutarate C-acetyltransferase (thioester-hydrolysing, carboxymethyl forming) (MNXR2925_i), EC 2.3.3.14, 4.1.3.21
   H2O + 2-oxoglutarate + acetyl-CoA(4-) <-> H(+) + (2R)-homocitrate + CoA  (intracellular)
   Genes: Gbem_2073

11. 2-Hydroxybutane-1,2,4-tricarboxylate hydro-lyase (MNXR3441_i), EC 4.2.1.114, 4.2.1.36, 4.2.1.79
   H2O + but-1-ene-1,2,4-tricarboxylate <-> (2R)-homocitrate  (intracellular)
   Genes: Gbem_2173 or Gbem_2258

12. 2,3,4,5-Tetrahydrodipicolinate:NAD+ oxidoreductase (MNXR15595_i), EC 1.3.1.26
   H(+) + NADH(2-) + (S)-2,3-dihydrodipicolinate <-> (S)-2,3,4,5-tetrahydrodipicolinate(2-) + NAD(+)  (intracellular)
   Genes: Gbem_4053

13. R04336 (MNXR15641_i), EC 3.5.99.-
   H(+) + H2O + (S)-2,3,4,5-tetrahydrodipicolinate(2-) <-> (S)-2-amino-6-oxopimelate  (intracellular)

14. UDP-N-acetylmuramoyl-L-alanyl-D-glutamate:(L)-meso-2,6-diaminoheptanedioate gamma-ligase (ADP-forming) (MNXR5186_i), EC 6.3.2.13
   H(+) + UDP-N-acetylmuramoyl-L-alanyl-D-gamma-glutamyl-meso-2,6-diaminoheptanedioate(4-) + ADP + phosphate <-> ATP + meso-2,6-diaminopimelic acid dizwitterion + UDP-N-acetylmuramoyl-L-alanyl-D-glutamate(4-)  (intracellular)
   Genes: Gbem_0486 or MetaCyc_GHFR_490_MONOMER

15. L-aspartate-4-semialdehyde hydro-lyase [adding pyruvate and cyclizing; (2S,4S)-4-hydroxy-2,3,4,5-tetrahydrodipicolinate-forming] (MNXR61396_i), EC 4.3.3.-, 4.3.3.7
   pyruvate + L-aspartate 4-semialdehyde <-> H(+) + H2O + (4S)-4-hydroxy-2,3,4,5-tetrahydro-(2S)-dipicolinate  (intracellular)
   Genes: Gbem_4054 or MetaCyc_GHFR_4122_MONOMER

16. UDP-N-acetylmuramoyl-L-alanyl-D-glutamyl-meso-2,6-diaminoheptanedioate:D-alanyl-D-alanine ligase(ADP-forming) (MNXR5251_i), EC 6.3.2.10, 6.3.2.15
   H(+) + UDP-N-acetylmuramoyl-L-alanyl-D-glutamyl-6-carboxy-L-lysyl-D-alanyl-D-alanine + ADP + phosphate <-> UDP-N-acetylmuramoyl-L-alanyl-D-gamma-glutamyl-meso-2,6-diaminoheptanedioate(4-) + ATP + D-alanyl-D-alanine  (intracellular)
   Genes: Gbem_0487 or MetaCyc_GHFR_491_MONOMER